AGORA2 Escherichia coli PA45: genome-scale metabolic model of Escherichia coli PA45 (version 2.01)
AGORA2 reconstructs the metabolism of human-associated microbes: drafts from KBase/ModelSEED refined with the DEMETER pipeline (Heinken et al. 2023, PMID 36658342).

The model has 3144 reactions, 2579 metabolites and 899 genes. Metabolites by compartment: cytosol 1483, extracellular space 548, periplasm 548.

Subsystems (reactions, genes):
- Transport, periplasmatic: 1129, 0
- Exchange/demand reaction: 570, 105
- Glycerophospholipid metabolism: 190, 31
- Drug metabolism: 184, 5
- Fatty acid synthesis: 126, 10
- Nucleotide interconversion: 77, 47
- Arginine and proline metabolism: 36, 36
- Cell wall biosynthesis: 36, 22
- Reactions with no subsystem: 36, 14
- Glycolysis/gluconeogenesis: 33, 42
- Lipopolysaccharide biosynthesis: 30, 22
- Valine, leucine, and isoleucine metabolism: 29, 28
- Ubiquinone and other terpenoid-quinone biosynthesis: 27, 17
- Phenylalanine metabolism: 25, 24
- Pentose phosphate pathway: 25, 19
- Pyruvate metabolism: 24, 34
- Folate metabolism: 24, 19
- Citric acid cycle: 23, 31
- Pyrimidine synthesis: 23, 17
- Methionine and cysteine metabolism: 20, 22
- Vitamin B12 metabolism: 20, 13
- Starch and sucrose metabolism: 20, 14
- Glycine, serine, alanine, and threonine metabolism: 20, 23
- Fructose and mannose metabolism: 19, 22
- Peptide metabolism: 18, 9
- NAD metabolism: 18, 16
- Biotin metabolism: 17, 9
- Terpenoid backbone biosynthesis: 16, 9
- Lysine metabolism: 15, 11
- Vitamin B6 metabolism: 14, 15
- Purine catabolism: 14, 15
- Pentose and glucuronate interconversions: 14, 15
- Thiamine metabolism: 14, 14
- Vitamin B2 metabolism: 14, 13
- Aminosugar metabolism: 13, 13
- Purine synthesis: 13, 11
- Histidine metabolism: 13, 10
- Glyoxylate and dicarboxylate metabolism: 13, 20
- CoA synthesis: 12, 11
- Pyrimidine catabolism: 12, 7
- Propanoate metabolism: 11, 12
- Tryptophan metabolism: 11, 12
- Glutamate metabolism: 10, 15
- Fatty acid oxidation: 10, 10
- Alanine and aspartate metabolism: 10, 12
- Heme synthesis: 9, 8
- Butanoate metabolism: 8, 7
- Glutathione metabolism: 8, 14
- Galactose metabolism: 8, 9
- Urea cycle: 7, 10
- Sulfur metabolism: 7, 9
- Ascorbate and aldarate metabolism: 6, 4
- Nitrogen metabolism: 6, 3
- Tyrosine metabolism: 5, 6
- Unassigned: 5, 3
- Nucleotide salvage pathway: 4, 4
- Others: 4, 4
- Cholesterol metabolism: 4, 3
- Bile acid metabolism: 3, 0
- Tetrahydrobiopterin metabolism: 3, 2
- Plant polysaccharide degradation: 3, 1
- Inositol phosphate metabolism: 3, 1
- ROS detoxification: 3, 8
- Aminobenzoate degradation: 2, 2
- Beta-alanine metabolism: 2, 2
- Biosynthesis of siderophore group nonribosomal peptides: 2, 2
- Nucleotide sugar metabolism: 2, 2
- tRNA Charging: 2, 2
- Carbon fixation pathways in prokaryotes: 1, 2
- Benzoate degradation: 1, 0
- Transport, extracellular: 1, 0
- Heparan sulfate degradation: 1, 2
- Miscellaneous: 1, 2
- Squalene and cholesterol synthesis: 1, 1
- Oxidative phosphorylation: 1, 1
- Lipoate metabolism: 1, 1
- Selenoamino acid metabolism: 1, 1
- Naphthalene degradation: 1, 1